Cardiolipin Biosynthesis CL(20:3(8Z,11Z,14Z)/20:3(8Z,11Z,14Z)/18:2(9Z,12Z)/18:2(9Z,12Z)) (SMP0071988, PW073004)

Organism: Mus musculus
Category: Metabolite Pathway / Metabolic
Propagated by homology from SMP0029575

Summary:
Cardiolipin (CL) is an important component of the inner mitochondrial membrane where it constitutes about 20% of the total lipid composition. It is essential for the optimal function of numerous enzymes that are involved in mitochondrial energy metabolism (Wikipedia). Cardiolipin biosynthesis occurs mainly in the mitochondria, but there also exists an alternative synthesis route for CDP-diacylglycerol that takes place in the endoplasmic reticulum. This second route may supplement this pathway. All membrane-localized enzymes are coloured dark green in the image. First, dihydroxyacetone phosphate (or glycerone phosphate) from glycolysis is used by the cytosolic enzyme glycerol-3-phosphate dehydrogenase [NAD(+)] to synthesize sn-glycerol 3-phosphate. Second, the mitochondrial outer membrane enzyme glycerol-3-phosphate acyltransferase esterifies an acyl-group to the sn-1 position of sn-glycerol 3-phosphate to form 1-acyl-sn-glycerol 3-phosphate (lysophosphatidic acid or LPA). Third, the enzyme 1-acyl-sn-glycerol-3-phosphate acyltransferase converts LPA into phosphatidic acid (PA or 1,2-diacyl-sn-glycerol 3-phosphate) by esterifying an acyl-group to the sn-2 position of the glycerol backbone. PA is then transferred to the inner mitochondrial membrane to continue cardiolipin synthesis. Fourth, magnesium-dependent phosphatidate cytidylyltransferase catalyzes the conversion of PA into CDP-diacylglycerol. Fifth, CDP-diacylglycerol--glycerol-3-phosphate 3-phosphatidyltransferase synthesizes phosphatidylglycerophosphate (PGP). Sixth, phosphatidylglycerophosphatase and protein-tyrosine phosphatase dephosphorylates PGP to form phosphatidylglycerol (PG). Last, cardiolipin synthase catalyzes the synthesis of cardiolipin by transferring a phosphatidyl group from a second CDP-diacylglycerol to PG. It requires a divalent metal cation cofactor.

Steps:
1. NADH + Dihydroxyacetone phosphate + Hydrogen Ion => NAD + Glycerol 3-phosphate; enzyme: Glycerol-3-phosphate dehydrogenase [NAD(+)], cytoplasmic (Gpd1)
2. Dihomo-gamma-Linolenoyl-CoA + Glycerol 3-phosphate => Coenzyme A + LPA(20:3(8Z,11Z,14Z)/0:0); enzyme: Glycerol-3-phosphate acyltransferase 1, mitochondrial (Gpam)
3. Dihomo-gamma-Linolenoyl-CoA + LPA(20:3(8Z,11Z,14Z)/0:0) => Coenzyme A + PA(20:3(8Z,11Z,14Z)/20:3(8Z,11Z,14Z)); enzyme: 1-acyl-sn-glycerol-3-phosphate acyltransferase epsilon (Agpat5)
4. Transport: PA(20:3(8Z,11Z,14Z)/20:3(8Z,11Z,14Z)) [Mitochondrial Outer Membrane] => PA(20:3(8Z,11Z,14Z)/20:3(8Z,11Z,14Z)) [Mitochondrial Inner Membrane]
5. Cytidine triphosphate + PA(20:3(8Z,11Z,14Z)/20:3(8Z,11Z,14Z)) => CDP-DG(20:3(8Z,11Z,14Z)/20:3(8Z,11Z,14Z)) + Pyrophosphate; enzyme: Phosphatidate cytidylyltransferase 2 (Cds2); EC 2.7.7.41
6. CDP-DG(20:3(8Z,11Z,14Z)/20:3(8Z,11Z,14Z)) + Glycerol 3-phosphate => Cytidine monophosphate + PGP(20:3(8Z,11Z,14Z)/20:3(8Z,11Z,14Z)); enzyme: CDP-diacylglycerol--glycerol-3-phosphate 3-phosphatidyltransferase, mitochondrial (Pgs1); EC 2.7.8.5
7. PGP(20:3(8Z,11Z,14Z)/20:3(8Z,11Z,14Z)) + Water => PG(20:3(8Z,11Z,14Z)/20:3(8Z,11Z,14Z)) + Phosphate; enzyme: Phosphatidylglycerophosphatase and protein-tyrosine phosphatase 1 (Ptpmt1)
8. CDP-DG(18:2(9Z,12Z)/18:2(9Z,12Z)) + PG(20:3(8Z,11Z,14Z)/20:3(8Z,11Z,14Z)) => Cytidine monophosphate + CL(20:3(8Z,11Z,14Z)/20:3(8Z,11Z,14Z)/18:2(9Z,12Z)/18:2(9Z,12Z)); enzyme: Cardiolipin synthase (CMP-forming) (Crls1)

Linked pathways:
Glycolysis via Dihydroxyacetone phosphate

Proteins:
Glycerol-3-phosphate acyltransferase 1, mitochondrial (Gpam, Q61586); Phosphatidylglycerophosphatase and protein-tyrosine phosphatase 1 (Ptpmt1, Q66GT5); CDP-diacylglycerol--glycerol-3-phosphate 3-phosphatidyltransferase, mitochondrial (Pgs1, Q8BHF7); Phosphatidate cytidylyltransferase 2 (Cds2, Q99L43); 1-acyl-sn-glycerol-3-phosphate acyltransferase epsilon (Agpat5, Q9D1E8); Cardiolipin synthase (CMP-forming) (Crls1, Q80ZM8); Glycerol-3-phosphate dehydrogenase [NAD(+)], cytoplasmic (Gpd1, P13707)

Metabolites:
CDP-DG(18:2(9Z,12Z)/18:2(9Z,12Z)); CDP-DG(20:3(8Z,11Z,14Z)/20:3(8Z,11Z,14Z)); CL(20:3(8Z,11Z,14Z)/20:3(8Z,11Z,14Z)/18:2(9Z,12Z)/18:2(9Z,12Z)); Coenzyme A; Cytidine monophosphate; Cytidine triphosphate; Dihomo-gamma-Linolenoyl-CoA; Dihydroxyacetone phosphate; Glycerol 3-phosphate; Hydrogen Ion; LPA(20:3(8Z,11Z,14Z)/0:0); NAD; NADH; PA(20:3(8Z,11Z,14Z)/20:3(8Z,11Z,14Z)); PG(20:3(8Z,11Z,14Z)/20:3(8Z,11Z,14Z)); PGP(20:3(8Z,11Z,14Z)/20:3(8Z,11Z,14Z)); Phosphate; Pyrophosphate; Water

References:
PMID 22409430